BiGGr 562_58215: Nucleotide Metabolism
Organism: Escherichia coli (genome 562.58215)
9 reactions and 9 genes.
The model file names no subsystems; reactions are grouped by the subsystem or pathway that their identifiers have in BiGG, VMH, KEGG or MetaCyc, so a group may be only a fragment of its pathway.

- cytidine + GTP(4-) → cytidine 5'-monophosphate(2-) + GDP(3-) + hydron in the cytosol. cytidine kinase (GTP), encoded by MILNIBAC_00053. Rhea 28162.
- 2'-deoxyuridine + phosphate ⇌ 2-deoxy-alpha-D-ribose 1-phosphate(2-) + uracil in the cytosol. deoxyuridine phosphorylase, encoded by MILNIBAC_02155 or MILNIBAC_02153. Rhea 22824.
- 2'-deoxyadenosine + phosphate ⇌ 2-deoxy-alpha-D-ribose 1-phosphate(2-) + adenine in the cytosol. purine-nucleoside phosphorylase (Deoxyadenosine), encoded by MILNIBAC_02153. Rhea 27742.
- ATP(4-) + uridine → ADP(3-) + hydron + uridine 5'-monophosphate(2-) in the cytosol. uridine kinase (ATP:Uridine), encoded by MILNIBAC_00053. Rhea 16825.
- GTP(4-) + H2O → guanosine 5'-monophosphate(2-) + hydron + diphosphate(3-) in the cytosol. Nucleoside triphosphate pyrophosphorylase (gtp), encoded by MILNIBAC_02041 or MILNIBAC_03775. Rhea 29391.
- ADP-D-ribose(2-) + H2O → adenosine 5'-monophosphate(2-) + 2 hydron + D-ribofuranose 5-phosphate(2-) in the cytosol. ADPribose diphosphatase, encoded by MILNIBAC_03155 or MILNIBAC_03496. Rhea 10412.
- H2O + ITP(4-) → hydron + IMP(2-) + diphosphate(3-) in the cytosol. Nucleoside triphosphate pyrophosphorylase (itp), encoded by MILNIBAC_03587. Rhea 29399.
- H2O + XTP(4-) → hydron + diphosphate(3-) + 5'-xanthylate(2-) in the cytosol. Nucleoside triphosphate pyrophosphorylase (xtp), encoded by MILNIBAC_03587. Rhea 28610.
- ATP(4-) + pyridoxaminium(1+) → ADP(3-) + hydron + pyridoxamine 5'-phosphate(1-) in the cytosol. pyridoxamine kinase, encoded by MILNIBAC_04112. Rhea 25104.